Path2Models BMID000000141666: Tryptophan metabolism
Organism: Acetobacter pasteurianus IFO 3283-01-42C
9 reactions and 10 genes.
The model assigns no subsystems; reactions are grouped by the KEGG pathway of their KEGG reaction, so a group may be only a fragment of its pathway. Arrows are two-way because the pipeline did not curate directions.

1. (S)-3-Hydroxybutanoyl-CoA hydro-lyase, EC 4.2.1.-, 4.2.1.116, 4.2.1.17, 4.2.1.55
   H2O + crotonoyl-CoA(4-) <=> (S)-3-hydroxybutanoyl-CoA(4-)  (intracellular)
   Genes: APA42C_22590

2. R02670, EC 1.11.1.21, 1.11.1.6
   2 H(+) + 2 hydrogen peroxide + 2 superoxide + Cinnavalininate <=> 2 3-hydroxyanthranilate + 4 dioxygen  (intracellular)
   Genes: APA42C_13180

3. L-tryptophan:oxygen 2-oxidoreductase (decarboxylating), EC 1.13.12.3
   dioxygen + L-tryptophan zwitterion <=> CO(2) + H2O + indole-3-acetamide  (intracellular)

4. 3-(indol-3-yl)pyruvate carboxy-lyase [(2-indol-3-yl)acetaldehyde-forming], EC 4.1.1.43, 4.1.1.74
   H(+) + 3-(indol-3-yl)pyruvate <=> CO(2) + indole-3-acetaldehyde  (intracellular)
   Genes: APA42C_23490

5. 2-oxoadipate dehydrogenase complex, EC 1.2.1.52, 1.2.4.2, 1.8.1.4, 2.3.1.61
   CoA + 2-oxoadipate(2-) + NAD(+) <=> NADH(2-) + CO(2) + glutaryl-CoA(5-)  (intracellular)
   Genes: APA42C_07660

6. Indole-3-acetamide amidohydrolase, EC 3.5.1.4
   H2O + indole-3-acetamide <=> NH4(+) + indole-3-acetate  (intracellular)
   Genes: MetaCyc_GI0T_3016_MONOMER or MetaCyc_GI0T_1289_MONOMER or MetaCyc_GI0T_1402_MONOMER or MetaCyc_GI0T_2079_MONOMER or MetaCyc_GI0T_2202_MONOMER

7. 3-Indoleacetonitrile aminohydrolase, EC 3.5.5.1
   H(+) + indole-3-acetonitrile + 2 H2O <=> H(+) + NH4(+) + indole-3-acetate  (intracellular)
   Genes: MetaCyc_GI0T_2865_MONOMER

8. Indole-3-acetamide hydro-lyase, EC 4.2.1.84
   indole-3-acetamide <=> indole-3-acetonitrile + H2O  (intracellular)
   Genes: MetaCyc_GI0T_2865_MONOMER

9. R04293
   H2O + quinolinate(2-) <=> cis,cis-2-amino-3-(3-oxoprop-1-enyl)but-2-enedioate  (intracellular)